Haemophilus_parainfluenzael (ChildrenGutMicrobialGEMs): Galactose metabolism
Organism: an organism that the file does not name
5 reactions.

1. Raffinose fructohydrolase (rxn01737), EC 3.2.1.26
   H2O + Melitose -> Melibiose + D-Fructose  (cyrosol)

2. ATP:D-galactose 1-phosphotransferase (rxn00808), EC 2.7.1.6
   ATP + Galactose <-> ADP + D-Galactose 1-phosphate  (cyrosol)

3. UTP:alpha-D-hexose-1-phosphate uridylyltransferase (rxn00355), EC 2.7.7.10
   UTP + D-Galactose 1-phosphate <-> PPi + UDP-galactose  (cyrosol)

4. UDPglucose 4-epimerase (rxn00214), EC 5.1.3.2
   UDP-glucose <-> UDP-galactose  (cyrosol)

5. ATP:D-tagatose-6-phosphate 1-phosphotransferase (rxn02314), EC 2.7.1.11
   ATP + D-Tagatose 6-phosphate <-> ADP + D-Tagatose 1,6-biphosphate  (cyrosol)